AGORA2 Lactococcus lactis subsp lactis CV56: Lysine metabolism
Organism: Lactococcus lactis subsp lactis CV56
7 reactions and 7 genes.
Reactions are grouped by the subsystem they have in other AGORA2 strains.

1. 4-hydroxy-tetrahydrodipicolinate synthase (4HTHDS)
   L-Aspartate 4-semialdehyde + Pyruvate <=> 4-hydroxy-tetrahydrodipicolinate + Water + proton  (cytoplasm)
   Genes: 929102.3.1591.peg

2. 4-hydroxy-tetrahydrodipicolinate reductase (4HTHDR)
   4-hydroxy-tetrahydrodipicolinate + proton + Nicotinamide adenine dinucleotide - reduced <=> Water + Nicotinamide adenine dinucleotide + 2,3,4,5-Tetrahydrodipicolinate  (cytoplasm)
   Genes: 929102.3.1528.peg

3. L,L-diaminopimelate aminotransferase (irreversible) (26DAPLLATi)
   L-glutamate + Water + proton + 2,3,4,5-Tetrahydrodipicolinate => LL-2,6-Diaminoheptanedioate + 2-Oxoglutarate  (cytoplasm)
   Genes: 929102.3.276.peg

4. Acetyl-L,L-diaminopimelate aminotransferase (ACEDIPIT), EC 2.6.1.-
   2-Oxoglutarate + N6-Acetyl-LL-2,6-diaminoheptanedioate <=> N Acetyl L 2 amino 6 oxopimelate + L-glutamate  (cytoplasm)
   Genes: 929102.3.277.peg

5. 2,3,4,5-Tetrahydrodipicolinate conversion to L-2-Amino-6-oxopimelate (spontaneous) (L2A6OD2s)
   Water + proton + 2,3,4,5-Tetrahydrodipicolinate => L-2-Amino-6-oxopimelate  (cytoplasm)

6. N-acetyl-L,L-diaminopimelate deacetylase irreversible (DAPDAi)
   Water + N6-Acetyl-LL-2,6-diaminoheptanedioate => LL-2,6-Diaminoheptanedioate + Acetate  (cytoplasm)
   Genes: CVCAS_RS01415

7. diaminopimelate decarboxylase (DAPDC), EC 4.1.1.20
   meso-2,6-Diaminoheptanedioate + proton => Carbon dioxide + L-lysine  (cytoplasm)
   Genes: 929102.3.2304_21.peg or 929102.3.366_21.peg

Genes: 929102.3.276.peg, 929102.3.1528.peg, 929102.3.1591.peg, 929102.3.277.peg, CVCAS_RS01415, 929102.3.2304_21.peg, 929102.3.366_21.peg